A KEGG organism pathway
Organism: Bacteriovorax stolpii (Prokaryotes > Bacteria > Bdellovibrionota > Bacteriovorax)
Derived from the reference map by orthology, which does not show that the pathway is active here.

[Reaction sequence 1]
1. D-Fructose 6-phosphate => D-Glucosamine 6-phosphate. L-Glutamine + D-Fructose 6-phosphate <=> L-Glutamate + D-Glucosamine 6-phosphate (R00768, EC 2.6.1.16). Catalysed by glutamine---fructose-6-phosphate transaminase (isomerizing): glmS (C0V70_01030), C0V70_17330.
2. D-Glucosamine 6-phosphate => alpha-D-Glucosamine 1-phosphate. alpha-D-Glucosamine 1-phosphate <=> D-Glucosamine 6-phosphate (R02060, EC 5.4.2.10). Catalysed by phosphoglucosamine mutase: glmM (C0V70_10930).
3. alpha-D-Glucosamine 1-phosphate => N-Acetyl-alpha-D-glucosamine 1-phosphate. Acetyl-CoA + alpha-D-Glucosamine 1-phosphate <=> CoA + N-Acetyl-alpha-D-glucosamine 1-phosphate (R05332, EC 2.3.1.157). Catalysed by bifunctional UDP-N-acetylglucosamine pyrophosphorylase / glucosamine-1-phosphate N-acetyltransferase: glmU (C0V70_01025).
4. N-Acetyl-alpha-D-glucosamine 1-phosphate => UDP-N-acetyl-alpha-D-glucosamine. UTP + N-Acetyl-alpha-D-glucosamine 1-phosphate <=> Diphosphate + UDP-N-acetyl-alpha-D-glucosamine (R00416, EC 2.7.7.23). Catalysed by bifunctional UDP-N-acetylglucosamine pyrophosphorylase / glucosamine-1-phosphate N-acetyltransferase: glmU.
5. UDP-N-acetyl-alpha-D-glucosamine => UDP-N-acetyl-3-(1-carboxyvinyl)-D-glucosamine. Phosphoenolpyruvate + UDP-N-acetyl-alpha-D-glucosamine <=> UDP-N-acetyl-3-(1-carboxyvinyl)-D-glucosamine + Orthophosphate (R00660, EC 2.5.1.7). Catalysed by UDP-N-acetylglucosamine 1-carboxyvinyltransferase: murA (C0V70_03110).
6. UDP-N-acetyl-3-(1-carboxyvinyl)-D-glucosamine => UDP-N-acetylmuramate. UDP-N-acetylmuramate + NAD+ <=> UDP-N-acetyl-3-(1-carboxyvinyl)-D-glucosamine + NADH + H+ (R03191, EC 1.3.1.98). Catalysed by UDP-N-acetylmuramate dehydrogenase: C0V70_00395. Alternatively: UDP-N-acetylmuramate + NADP+ <=> UDP-N-acetyl-3-(1-carboxyvinyl)-D-glucosamine + NADPH + H+ (R03192, EC 1.3.1.98). Catalysed by UDP-N-acetylmuramate dehydrogenase: C0V70_00395.

[Reaction sequence 2]
1. Sedoheptulose 7-phosphate <=> D-glycero-beta-D-manno-Heptose 7-phosphate (R05645, EC 5.3.1.28). Catalysed by D-sedoheptulose 7-phosphate isomerase: gmhA (C0V70_01385).
2. D-glycero-beta-D-manno-Heptose 7-phosphate => D-glycero-beta-D-manno-Heptose 1,7-bisphosphate. ATP + D-glycero-beta-D-manno-Heptose 7-phosphate <=> ADP + D-glycero-beta-D-manno-Heptose 1,7-bisphosphate (R05646, EC 2.7.1.167). Catalysed by D-glycero-beta-D-manno-heptose-7-phosphate kinase: C0V70_10660.
3. D-glycero-beta-D-manno-Heptose 1,7-bisphosphate => D-glycero-beta-D-manno-Heptose 1-phosphate. D-glycero-beta-D-manno-Heptose 1,7-bisphosphate + H2O <=> D-glycero-beta-D-manno-Heptose 1-phosphate + Orthophosphate (R05647, EC 3.1.3.82). Catalysed by D-glycero-D-manno-heptose 1,7-bisphosphate phosphatase: C0V70_08895.
4. D-glycero-beta-D-manno-Heptose 1-phosphate => ADP-D-glycero-beta-D-manno-heptose. ATP + D-glycero-beta-D-manno-Heptose 1-phosphate <=> Diphosphate + ADP-D-glycero-beta-D-manno-heptose (R05644, EC 2.7.7.70). Catalysed by D-glycero-beta-D-manno-heptose 1-phosphate adenylyltransferase: rfaE2 (C0V70_00450).
5. ADP-D-glycero-beta-D-manno-heptose <=> ADP-L-glycero-beta-D-manno-heptose (R05176, EC 5.1.3.20). Catalysed by ADP-L-glycero-D-manno-heptose 6-epimerase: rfaD (C0V70_11720).

[Reaction sequence 3]
1. D-Ribulose 5-phosphate => D-Arabinose 5-phosphate. D-Arabinose 5-phosphate <=> D-Ribulose 5-phosphate (R01530, EC 5.3.1.13). Catalysed by arabinose-5-phosphate isomerase: C0V70_03035.
2. D-Arabinose 5-phosphate => 3-Deoxy-D-manno-octulosonate 8-phosphate. 3-Deoxy-D-manno-octulosonate 8-phosphate + Orthophosphate <=> Phosphoenolpyruvate + D-Arabinose 5-phosphate + H2O (R03254, EC 2.5.1.55). Catalysed by 2-dehydro-3-deoxyphosphooctonate aldolase (KDO 8-P synthase): C0V70_06925.
3. 3-Deoxy-D-manno-octulosonate 8-phosphate => 3-Deoxy-D-manno-octulosonate. 3-Deoxy-D-manno-octulosonate 8-phosphate + H2O <=> 3-Deoxy-D-manno-octulosonate + Orthophosphate (R03350, EC 3.1.3.45). Catalysed by 3-deoxy-D-manno-octulosonate 8-phosphate phosphatase (KDO 8-P phosphatase): C0V70_06930.
4. 3-Deoxy-D-manno-octulosonate => CMP-3-deoxy-D-manno-octulosonate. CTP + 3-Deoxy-D-manno-octulosonate <=> Diphosphate + CMP-3-deoxy-D-manno-octulosonate (R03351, EC 2.7.7.38). Catalysed by 3-deoxy-manno-octulosonate cytidylyltransferase (CMP-KDO synthetase): kdsB (C0V70_06915).

[Reaction sequence 4 (genes listed for only part of it)]
1. Sedoheptulose 7-phosphate <=> D-glycero-alpha-D-manno-Heptose 7-phosphate (R09769, EC 5.3.1.28). Catalysed by D-sedoheptulose 7-phosphate isomerase: gmhA.
2. D-glycero-alpha-D-manno-Heptose 7-phosphate => D-glycero-alpha-D-manno-Heptose 1,7-bisphosphate. D-glycero-alpha-D-manno-Heptose 7-phosphate + ATP <=> D-glycero-alpha-D-manno-Heptose 1,7-bisphosphate + ADP (R09770, EC 2.7.1.168). Catalysed by D-glycero-alpha-D-manno-heptose-7-phosphate kinase: C0V70_03945.
3. D-glycero-alpha-D-manno-Heptose 1,7-bisphosphate => D-glycero-alpha-D-manno-Heptose 1-phosphate. D-glycero-alpha-D-manno-Heptose 1,7-bisphosphate + H2O <=> D-glycero-alpha-D-manno-Heptose 1-phosphate + Orthophosphate (R09771, EC 3.1.3.83). Catalysed by D-glycero-D-manno-heptose 1,7-bisphosphate phosphatase: C0V70_08895.
4. D-glycero-alpha-D-manno-Heptose 1-phosphate => GDP-D-glycero-alpha-D-manno-heptose. Reaction R09772. No gene is listed for this step.

[Reaction sequence 5 (genes listed for only part of it)]
1. alpha-D-Glucose => alpha-D-Glucose 6-phosphate. Reaction R01786 or R02189. No gene is listed for this step.
2. alpha-D-Glucose 6-phosphate => D-Glucose 1-phosphate. D-Glucose 1-phosphate <=> alpha-D-Glucose 6-phosphate (R00959, EC 5.4.2.2). Catalysed by phosphoglucomutase: C0V70_07040.
3. D-Glucose 1-phosphate => UDP-glucose. UTP + D-Glucose 1-phosphate <=> Diphosphate + UDP-glucose (R00289, EC 2.7.7.9). Catalysed by UTP--glucose-1-phosphate uridylyltransferase: galU (C0V70_18715).

[Reaction sequence 6 (genes listed for only part of it)]
1. D-Glucose 1-phosphate => dTDP-glucose. dTTP + D-Glucose 1-phosphate <=> Diphosphate + dTDP-glucose (R02328, EC 2.7.7.24). Catalysed by glucose-1-phosphate thymidylyltransferase: rfbA (C0V70_01580).
2. dTDP-glucose => dTDP-4-oxo-6-deoxy-D-glucose. dTDP-glucose <=> dTDP-4-oxo-6-deoxy-D-glucose + H2O (R06513, EC 4.2.1.46). Catalysed by dTDP-glucose 4,6-dehydratase: rfbB (C0V70_01575), C0V70_11555.
3. dTDP-4-oxo-6-deoxy-D-glucose => dTDP-4-dehydro-beta-L-rhamnose. Reaction R06514. No gene is listed for this step.
4. dTDP-4-dehydro-beta-L-rhamnose => dTDP-L-rhamnose. Reaction R02777. No gene is listed for this step.

[Reaction sequence 7 (genes listed for only part of it)]
1. 1,6-Anhydro-N-acetyl-beta-muramate => N-Acetylmuramic acid 6-phosphate. Reaction R12755. No gene is listed for this step.
2. N-Acetylmuramic acid 6-phosphate => N-Acetylmuramate. Reaction R11785. No gene is listed for this step.
3. N-Acetylmuramate => N-Acetylmuramic acid alpha-1-phosphate. N-Acetylmuramate + ATP <=> N-Acetylmuramic acid alpha-1-phosphate + ADP (R11024, EC 2.7.1.221). Catalysed by N-acetylmuramate 1-kinase: C0V70_18545.
4. N-Acetylmuramic acid alpha-1-phosphate => UDP-N-acetylmuramate. N-Acetylmuramic acid alpha-1-phosphate + UTP <=> UDP-N-acetylmuramate + Diphosphate (R11025, EC 2.7.7.99). Catalysed by N-acetyl-alpha-D-muramate 1-phosphate uridylyltransferase: C0V70_18540.

[Reaction sequence 8 (genes listed for only part of it)]
1. D-Fructose 6-phosphate <=> D-Mannose 6-phosphate. D-Mannose 6-phosphate <=> D-Fructose 6-phosphate (R00772, EC 5.3.1.8). Catalysed by mannose-6-phosphate isomerase: C0V70_02790.
2. D-Mannose 6-phosphate => D-Mannose 1-phosphate. Reaction R01818. No gene is listed for this step.
3. D-Mannose 1-phosphate => GDP-mannose. GTP + D-Mannose 1-phosphate <=> Diphosphate + GDP-mannose (R00885, EC 2.7.7.13). Catalysed by mannose-1-phosphate guanylyltransferase: C0V70_06805.

[Further reactions]
- UDP-N-acetyl-alpha-D-glucosamine => UDP-2-acetamido-2,6-dideoxy-beta-L-arabino-hexos-4-ulose. UDP-N-acetyl-alpha-D-glucosamine <=> UDP-2-acetamido-2,6-dideoxy-beta-L-arabino-hexos-4-ulose + H2O (R09697, EC 4.2.1.115). Catalysed by UDP-N-acetylglucosamine 4,6-dehydratase: pseB (C0V70_01600).
- UDP-glucose => UDP-glucuronate. UDP-glucose + H2O + 2 NAD+ <=> UDP-glucuronate + 2 NADH + 2 H+ (R00286, EC 1.1.1.22). Catalysed by UDPglucose 6-dehydrogenase: C0V70_02205.
- UDP-glucose <=> UDP-alpha-D-galactose (R00291, EC 5.1.3.2). Catalysed by UDP-glucose 4-epimerase: galE (C0V70_13950), C0V70_15685.
- alpha-D-Glucose 6-phosphate <=> D-Fructose 6-phosphate (R13199, EC 5.3.1.9). Catalysed by glucose-6-phosphate isomerase: C0V70_14580.
- N-Acetyl-D-glucosamine => N-Acetyl-alpha-D-glucosamine 1-phosphate. N-Acetyl-D-glucosamine + ATP <=> N-Acetyl-alpha-D-glucosamine 1-phosphate + ADP (R08968, EC 2.7.1.162, 2.7.1.-). Catalysed by N-acetylmuramate 1-kinase: C0V70_18545.

This pathway is Biosynthesis of nucleotide sugars - Bacteriovorax stolpii.
KEGG pathway bsto01250
Class: Pathway map

[Modules complete in this genome]
- CMP-KDO biosynthesis, ribulose-5P => CMP-KDO (M00063)
- ADP-LDmanHep biosynthesis, sedoheptulose-7P => ADP-LDmanHep (M00064)
- UDP-GlcNAc biosynthesis, prokaryotes, Fru-6P => UDP-GlcNAc (M00909)
- UDP-MurNAc biosynthesis, Fru-6P => UDP-MurNAc (M00995)
